Cardiolipin Biosynthesis CL(a-13:0/18:2(9Z,11Z)/i-17:0/i-24:0) (SMP0043536, PW044440)

Organism: Homo sapiens
Category: Disease

Summary:
Cardiolipin (CL) is an important component of the inner mitochondrial membrane where it constitutes about 20% of the total lipid composition. It is essential for the optimal function of numerous enzymes that are involved in mitochondrial energy metabolism. (Wikipedia) Cardiolipin biosynthesis occurs mainly in the mitochondria, but there also exists an alternative synthesis route for CDP-diacylglycerol that takes place in the endoplasmic reticulum. This second route may supplement this pathway. All membrane-localized enzymes are coloured dark green in the image. First, dihydroxyacetone phosphate (or glycerone phosphate) from glycolysis is used by the cytosolic enzyme glycerol-3-phosphate dehydrogenase [NAD(+)] to synthesize sn-glycerol 3-phosphate. Second, the mitochondrial outer membrane enzyme glycerol-3-phosphate acyltransferase esterifies an acyl-group to the sn-1 position of sn-glycerol 3-phosphate to form 1-acyl-sn-glycerol 3-phosphate (lysophosphatidic acid or LPA). Third, the enzyme 1-acyl-sn-glycerol-3-phosphate acyltransferase converts LPA into phosphatidic acid (PA or 1,2-diacyl-sn-glycerol 3-phosphate) by esterifying an acyl-group to the sn-2 position of the glycerol backbone. PA is then transferred to the inner mitochondrial membrane to continue cardiolipin synthesis. Fourth, magnesium-dependent phosphatidate cytidylyltransferase catalyzes the conversion of PA into CDP-diacylglycerol. Fifth, CDP-diacylglycerol--glycerol-3-phosphate 3-phosphatidyltransferase synthesizes phosphatidylglycerophosphate (PGP). Sixth, phosphatidylglycerophosphatase and protein-tyrosine phosphatase dephosphorylates PGP to form phosphatidylglycerol (PG). Last, cardiolipin synthase catalyzes the synthesis of cardiolipin by transferring a phosphatidyl group from a second CDP-diacylglycerol to PG. It requires a divalent metal cation cofactor. Newly synthesized cardiolipins undergo remodeling, a process carried out by the enzyme tafazzin. A mutated tafazzin gene disrupts this post-synthetic remodeling and causes Barth syndrome (BTHS), an X-linked human disease (PMID: 16973164). BTHS patients seem to lack acyl specificity and consequently, many potential cardiolipin species can exist (PMID: 16226238).

Proteins:
Phosphatidate cytidylyltransferase 2 (CDS2, O95674); Cardiolipin synthase (CRLS1, Q9UJA2); CDP-diacylglycerol--glycerol-3-phosphate 3-phosphatidyltransferase, mitochondrial (PGS1, Q32NB8); Glycerol-3-phosphate acyltransferase 1, mitochondrial (GPAM, Q9HCL2); Glycerol-3-phosphate dehydrogenase [NAD(+)], cytoplasmic (GPD1, P21695); Phosphatidylglycerophosphatase and protein-tyrosine phosphatase 1 (PTPMT1, Q8WUK0); 1-acyl-sn-glycerol-3-phosphate acyltransferase epsilon (AGPAT5, Q9NUQ2)

Metabolites:
(9Z,11Z)-Octadecadienoyl-CoA; Anteisotridecanoyl-CoA; CDP-DG(a-13:0/18:2(9Z,11Z)); CDP-DG(i-17:0/i-24:0); CL(a-13:0/18:2(9Z,11Z)/i-17:0/i-24:0); Coenzyme A; Cytidine monophosphate; Cytidine triphosphate; Dihydroxyacetone phosphate; Glycerol 3-phosphate; Hydrogen Ion; LPA(a-13:0/0:0); NAD; NADH; PA(a-13:0/18:2(9Z,11Z)); PG(a-13:0/18:2(9Z,11Z)); PGP(a-13:0/18:2(9Z,11Z)); Phosphate; Pyrophosphate; Water

Reactions and transport:
1. NADH + Dihydroxyacetone phosphate + Hydrogen Ion => NAD + Glycerol 3-phosphate; enzyme: Glycerol-3-phosphate dehydrogenase [NAD(+)], cytoplasmic (GPD1)
2. Anteisotridecanoyl-CoA + Glycerol 3-phosphate => Coenzyme A + LPA(a-13:0/0:0); enzyme: Glycerol-3-phosphate acyltransferase 1, mitochondrial (GPAM)
3. LPA(a-13:0/0:0) + (9Z,11Z)-Octadecadienoyl-CoA => Coenzyme A + PA(a-13:0/18:2(9Z,11Z)); enzyme: 1-acyl-sn-glycerol-3-phosphate acyltransferase epsilon (AGPAT5)
4. Cytidine triphosphate + PA(a-13:0/18:2(9Z,11Z)) => CDP-DG(a-13:0/18:2(9Z,11Z)) + Pyrophosphate; enzyme: Phosphatidate cytidylyltransferase 2 (CDS2); EC 2.7.7.41
5. CDP-DG(a-13:0/18:2(9Z,11Z)) + Glycerol 3-phosphate => Cytidine monophosphate + PGP(a-13:0/18:2(9Z,11Z)); enzyme: CDP-diacylglycerol--glycerol-3-phosphate 3-phosphatidyltransferase, mitochondrial (PGS1); EC 2.7.8.5
6. Water + PGP(a-13:0/18:2(9Z,11Z)) => PG(a-13:0/18:2(9Z,11Z)) + Phosphate; enzyme: Phosphatidylglycerophosphatase and protein-tyrosine phosphatase 1 (PTPMT1)
7. PG(a-13:0/18:2(9Z,11Z)) + CDP-DG(i-17:0/i-24:0) => Cytidine monophosphate + CL(a-13:0/18:2(9Z,11Z)/i-17:0/i-24:0); enzyme: Cardiolipin synthase (CRLS1)

Linked pathways:
Glycolysis via Dihydroxyacetone phosphate

References:
PMID 16678169, PMID 21173190, PMID 22409430, PMID 18238778, PMID 16460752, PMID 24549054, PMID 7772607, PMID 14702039, PMID 17974005